Organism: Caenorhabditis elegans
Category: Metabolic

Reactions
1. NADH + Dihydroxyacetone phosphate + Hydrogen Ion => NAD + Glycerol 3-phosphate; catalyst: Glycerol-3-phosphate dehydrogenase [NAD(+)], cytoplasmic (gpdh-2)
2. Isopentadecanoyl-CoA + Glycerol 3-phosphate => Coenzyme A + LPA(i-15:0/0:0); catalyst: Probable glycerol-3-phosphate acyltransferase, mitochondrial (acl-6)
3. Transport: LPA(i-15:0/0:0) [Mitochondrial Outer Membrane] => LPA(i-15:0/0:0) [Endoplasmic Reticulum Membrane]
4. LPA(i-15:0/0:0) + Arachidonyl-CoA => Coenzyme A + PA(i-15:0/20:4(5Z,8Z,11Z,14Z)); catalyst: Putative 1-acyl-sn-glycerol-3-phosphate acyltransferase acl-1 (acl-1)
5. Water + PA(i-15:0/20:4(5Z,8Z,11Z,14Z)) => Phosphate + DG(i-15:0/20:4(5Z,8Z,11Z,14Z)/0:0); catalyst: LiPIN (Mammalian lipodystrophy associated) homolog (lpin-1)
6. Eicosapentaenoyl-CoA + DG(i-15:0/20:4(5Z,8Z,11Z,14Z)/0:0) => Coenzyme A + TG(i-15:0/20:4(5Z,8Z,11Z,14Z)/20:5(5Z,8Z,11Z,14Z,17Z)); catalyst: O-acyltransferase (mboa-2)

Linked pathways
Glycolysis via Dihydroxyacetone phosphate

Proteins
Probable glycerol-3-phosphate dehydrogenase 2 (gpdh-2, P34517); O-acyltransferase (mboa-2, Q9NCE1); LiPIN (Mammalian lipodystrophy associated) homolog (lpin-1, Q9XXT5); Putative 1-acyl-sn-glycerol-3-phosphate acyltransferase acl-1 (acl-1, Q93841); Probable glycerol-3-phosphate acyltransferase, mitochondrial (acl-6, Q22949)

Metabolites
Arachidonyl-CoA; Coenzyme A; DG(i-15:0/20:4(5Z,8Z,11Z,14Z)/0:0); Dihydroxyacetone phosphate; Eicosapentaenoyl-CoA; Glycerol 3-phosphate; Hydrogen Ion; Isopentadecanoyl-CoA; LPA(i-15:0/0:0); NAD; NADH; PA(i-15:0/20:4(5Z,8Z,11Z,14Z)); Phosphate; TG(i-15:0/20:4(5Z,8Z,11Z,14Z)/20:5(5Z,8Z,11Z,14Z,17Z)); Water

Summary
A triglyceride (TG, triacylglycerol, TAG, or triacylglyceride) is an ester derived from glycerol and three fatty acids. Triglycerides are the main constituents of body fat in humans and other animals, as well as vegetable fat (Wikipedia). De novo biosynthesis of triglycerides is also known as the phosphatidic acid pathway. All membrane-localized enzymes are coloured dark green in the image. First, dihydroxyacetone phosphate (or glycerone phosphate) from glycolysis is used by the cytoplasmic enzyme glycerol-3-phosphate dehydrogenase [NAD(+)] to synthesize sn-glycerol 3-phosphate. Second, the mitochondrial outer membrane enzyme glycerol-3-phosphate acyltransferase esterifies an acyl-group to the sn-1 position of sn-glycerol 3-phosphate to form 1-acyl-sn-glycerol 3-phosphate (lysophosphatidic acid or LPA). The next three steps are localized to the endoplasmic reticulum membrane. The enzyme 1-acyl-sn-glycerol-3-phosphate acyltransferase converts LPA into phosphatidic acid (1,2-diacyl-sn-glycerol 3-phosphate) by esterifying an acyl-group to the sn-2 position of the glycerol backbone. Next, phosphatidate phosphatase catalyzes the conversion of phosphatidic acid into diacylglycerol. Last, the enzyme diacylglycerol O-acyltransferase synthesizes triacylglycerol from diacylglycerol and a fatty acyl-CoA.

Pathway: De Novo Triacylglycerol Biosynthesis TG(i-15:0/20:4(5Z,8Z,11Z,14Z)/20:5(5Z,8Z,11Z,14Z,17Z)) (SMP0085720, PW086739)